One subsystem of SRR9220403.asm1 (Gibbons-Lab/2021_microbiome_course_data), a genome-scale metabolic model of an organism or community that the file does not name: 64 reactions and 77 genes.
The model file names no subsystems; reactions are grouped by the subsystem or pathway that their identifiers have in BiGG, VMH, KEGG or MetaCyc, so a group may be only a fragment of its pathway.

- 4-Aminobutanoate [extracellular space] + H+ [extracellular space] => 4-Aminobutanoate [cytosol] + H+ [cytosol]. 4 aminobutyrate reversible transport in via proton symport, encoded by k141_229_6.
- Acetaldehyde [extracellular space] <=> Acetaldehyde [cytosol]. Acetaldehyde reversible transport, spontaneous (no gene).
- N-Acetyl-D-mannosamine [extracellular space] + Phosphoenolpyruvate [cytosol] => N-Acetyl-D-mannosamine 6-phosphate [cytosol] + Pyruvate [cytosol]. N-acetyl-D-mannosamine transport via PTS, encoded by k141_707_76 or k141_826_14.
- Acetate [extracellular space] => Acetate [cytosol]. Acetate transporter, encoded by k141_878_104.
- 2-Oxoglutarate [extracellular space] + H+ [extracellular space] => 2-Oxoglutarate [cytosol] + H+ [cytosol]. 2 oxoglutarate reversible transport via symport, encoded by k141_103_11 or k141_858_68.
- L-Alanine [extracellular space] + H+ [extracellular space] => L-Alanine [cytosol] + H+ [cytosol]. L alanine reversible transport via proton symport, encoded by k141_436_3 or k141_59_12 or k141_693_24.
- L-Alanine [extracellular space] + Sodium [extracellular space] => L-Alanine [cytosol] + Sodium [cytosol]. Alanine-Sodium symporter, encoded by k141_282_31 or k141_436_3 or k141_59_12.
- L-Arginine [extracellular space] + H+ [extracellular space] => L-Arginine [cytosol] + H+ [cytosol]. L arganine reversible transport via proton symport, encoded by k141_282_31 or k141_410_7 or k141_693_24.
- L-Arginine [extracellular space] <=> L-Arginine [cytosol]. ARGtiDF, encoded by k141_282_31.
- Benzoate [extracellular space] <=> Benzoate [cytosol]. Benzoate transport (diffusion), spontaneous (no gene).
- Choline [extracellular space] + H+ [extracellular space] => Choline [cytosol] + H+ [cytosol]. Choline transport via proton symport, encoded by k141_103_109 or k141_878_71.
- CO2 [extracellular space] <=> CO2 [cytosol]. CO2 transporter via diffusion, encoded by k141_132_26 (can also be spontaneous).
- L-Cysteine [extracellular space] + H+ [extracellular space] => L-Cysteine [cytosol] + H+ [cytosol]. L cysteine reversible transport via proton symport, encoded by k141_103_38.
- Cytidine [extracellular space] + Sodium [extracellular space] => Cytidine [cytosol] + Sodium [cytosol]. Cytidine transport in via sodium symport, encoded by k141_409_18 or k141_673_26.
- Deoxyadenosine [extracellular space] + H+ [extracellular space] => Deoxyadenosine [cytosol] + H+ [cytosol]. Deoxyadenosine transport in via proton symport, encoded by k141_409_18 or k141_673_26.
- Deoxycytidine [extracellular space] + H+ [extracellular space] => Deoxycytidine [cytosol] + H+ [cytosol]. Deoxycytidine transport in via proton symport, encoded by k141_409_18 or k141_673_26 or k141_693_29.
- Deoxyguanosine [extracellular space] + H+ [extracellular space] => Deoxyguanosine [cytosol] + H+ [cytosol]. Deoxyguanosine transport in via proton symport, encoded by k141_409_18.
- Deoxyinosine [extracellular space] + H+ [extracellular space] => Deoxyinosine [cytosol] + H+ [cytosol]. Deoxyinosine transport in via proton symport, encoded by k141_409_18.
- ATP [cytosol] + Deoxyribose [extracellular space] + H2O [cytosol] => ADP [cytosol] + Deoxyribose [cytosol] + H+ [cytosol] + Phosphate [cytosol]. Deoxyribose transport via ABC system, encoded by k141_184_2 and k141_184_3 and k141_184_4 and k141_184_5.
- Deoxyuridine [extracellular space] + H+ [extracellular space] => Deoxyuridine [cytosol] + H+ [cytosol]. Deoxyuridine transport in via proton symport, encoded by k141_409_18 or k141_673_26.
- H+ [extracellular space] + D-Lactate [extracellular space] => H+ [cytosol] + D-Lactate [cytosol]. D lactate transport via proton symport, encoded by k141_875_60.
- Ethanolamine [extracellular space] <=> Ethanolamine [cytosol]. Ethanolamine transport via diffusion  extracellular, encoded by k141_826_40.
- Fe2+ [extracellular space] => Fe2+ [cytosol]. Iron  II  transport, encoded by k141_18_16 or k141_209_50 or k141_404_12 or k141_557_68.
- Formate [cytosol] => Formate [extracellular space]. Formate transport via diffusion, encoded by k141_89_5.
- D-Fructose [extracellular space] + Phosphoenolpyruvate [cytosol] => D-Fructose 6-phosphate [cytosol] + Pyruvate [cytosol]. Fructose transport via PEP:Pyr PTS (f6p generating), encoded by k141_673_23 or (k141_103_127 and k141_680_36) or (k141_18_54 and k141_18_55) or (k141_372_40 and k141_372_41 and k141_372_42) or (k141_372_40 and k141_673_23 and k141_680_38) or (k141_103_125 and k141_103_127 and k141_170_3 and k141_680_36) or (k141_170_2 and k141_372_41 and k141_372_42 and k141_680_35).
- Fumarate [extracellular space] + 2 H+ [extracellular space] => Fumarate [cytosol] + 2 H+ [cytosol]. Fumarate transport via proton symport (2 H), encoded by k141_877_8.
- D-Glucose [extracellular space] + H+ [extracellular space] => D-Glucose [cytosol] + H+ [cytosol]. D-glucose transport in via proton symport, encoded by k141_431_37 or k141_822_75.
- L-Glutamine [extracellular space] + H+ [extracellular space] => L-Glutamine [cytosol] + H+ [cytosol]. L glutamine reversible transport via proton symport, encoded by k141_693_24.
- D-Glyceraldehyde [extracellular space] <=> D-Glyceraldehyde [cytosol]. Glyceraldehyde facilitated diffusion, encoded by k141_132_26 or k141_18_29.
- Glycolate [extracellular space] + H+ [extracellular space] => Glycolate [cytosol] + H+ [cytosol]. Glycolate transport via proton symport, reversible, encoded by k141_875_60.
- Glycerol [cytosol] <=> Glycerol [extracellular space]. Glycerol transport via channel, encoded by k141_132_26 or k141_18_29.
- Glycine [extracellular space] + H+ [extracellular space] => Glycine [cytosol] + H+ [cytosol]. Glycine reversible transport via proton symport, encoded by k141_209_31 or k141_436_3 or k141_59_12 or k141_693_24.
- Glycine [extracellular space] + Sodium [extracellular space] => Glycine [cytosol] + Sodium [cytosol]. Glycine transport via sodium symport, encoded by k141_436_3.
- Guanine [extracellular space] <=> Guanine [cytosol]. Guanine transport, encoded by k141_730_7.
- Guanine [extracellular space] + H+ [extracellular space] => Guanine [cytosol] + H+ [cytosol]. Guanine reversible transport via proton symport, encoded by k141_431_19 or k141_683_33.
- H2O [extracellular space] <=> H2O [cytosol]. H2O transport via diffusion, encoded by k141_132_26 or k141_18_29 or k141_431_37 (can also be spontaneous).
- H+ [extracellular space] + Hypoxanthine [extracellular space] => H+ [cytosol] + Hypoxanthine [cytosol]. Hypoxanthine reversible transport via proton symport, encoded by k141_431_19 or k141_683_33.
- H+ [extracellular space] + L-Lysine [extracellular space] => H+ [cytosol] + L-Lysine [cytosol]. L lysine reversible transport via proton symport, encoded by k141_693_24.
- L-Lysine [extracellular space] <=> L-Lysine [cytosol]. LYStiDF, encoded by k141_282_31 or k141_693_24.
- H+ [extracellular space] + L-Lactate [extracellular space] => H+ [cytosol] + L-Lactate [cytosol]. L lactate reversible transport via proton symport, encoded by k141_39_19 or k141_875_60.
- ATP [cytosol] + H2O [cytosol] + Maltotetraose [extracellular space] => ADP [cytosol] + H+ [cytosol] + Maltotetraose [cytosol] + Phosphate [cytosol]. Maltotetraose transport via ABC system (EC 3.6.3), encoded by k141_727_10 and k141_727_8 and k141_727_9.
- H+ [extracellular space] + Maltose [extracellular space] => H+ [cytosol] + Maltose [cytosol]. Maltose transport in via proton symport, encoded by k141_878_66.
- 2 H+ [extracellular space] + L-Malate [extracellular space] => 2 H+ [cytosol] + L-Malate [cytosol]. Malate transport via proton symport (2 H), encoded by k141_877_8.
- H+ [extracellular space] + D-Mannose [extracellular space] => H+ [cytosol] + D-Mannose [cytosol]. D mannose transport in via proton symport, encoded by k141_372_33 or k141_878_66.
- Sodium [extracellular space] => Sodium [cytosol]. Sodium transport (uniport), encoded by k141_431_37 or k141_85_138.
- H+ [extracellular space] + Sodium [cytosol] => H+ [cytosol] + Sodium [extracellular space]. Sodium proton antiporter  HNA is 11, encoded by k141_369_118 or k141_369_90 or k141_730_2 or k141_85_138 or k141_878_95.
- Ammonium [extracellular space] <=> Ammonium [cytosol]. Ammonia reversible transport, encoded by k141_18_29 or k141_731_10.
- H+ [extracellular space] + NMN [extracellular space] => H+ [cytosol] + NMN [cytosol]. Nmntp, encoded by k141_604_131.
- H+ [extracellular space] + Phosphate [extracellular space] => H+ [cytosol] + Phosphate [cytosol]. Phosphate reversible transport via symport, encoded by k141_229_118 or k141_390_2.
- H+ [extracellular space] + (R)-Pantothenate [extracellular space] => H+ [cytosol] + (R)-Pantothenate [cytosol]. Pantothenate reversible transport via proton symport, encoded by k141_85_137.
- H+ [extracellular space] + L-Proline [extracellular space] => H+ [cytosol] + L-Proline [cytosol]. L proline reversible transport via proton symport, encoded by k141_413_9 or k141_682_118 or k141_708_21 or k141_734_14 or k141_858_68 or k141_85_90.
- Sodium [extracellular space] + L-Proline [extracellular space] => Sodium [cytosol] + L-Proline [cytosol]. Na+/Proline-L symporter, encoded by k141_682_118.
- H+ [extracellular space] + Pyruvate [extracellular space] => H+ [cytosol] + Pyruvate [cytosol]. Pyruvate transport in via proton symport, encoded by k141_708_21.
- H+ [extracellular space] + Spermidine [cytosol] => H+ [cytosol] + Spermidine [extracellular space]. Spermidine transport in via proton antiport, encoded by k141_761_40.
- H+ [extracellular space] + Succinate [extracellular space] => H+ [cytosol] + Succinate [cytosol]. Succinate transport via proton symport, encoded by k141_103_11 or k141_85_63 or k141_877_8.
- Sodium [extracellular space] + Thymidine [extracellular space] => Sodium [cytosol] + Thymidine [cytosol]. Thymidine transport in via sodium symport, encoded by k141_409_18 or k141_673_26.
- Thymine [extracellular space] <=> Thymine [cytosol]. Thymine reversible transport via facilated diffusion, encoded by k141_730_7.
- Uracil [extracellular space] <=> Uracil [cytosol]. Uracil transport via facilated diffusion, encoded by k141_200_29 or k141_730_7.
- Urea [extracellular space] <=> Urea [cytosol]. Urea transport via facilitate diffusion, encoded by k141_132_26 or k141_18_29 or k141_431_37.
- H+ [extracellular space] + Uridine [extracellular space] => H+ [cytosol] + Uridine [cytosol]. Uridine transport in via proton symport, encoded by k141_409_18 or k141_673_26 or k141_693_29.
- D-Xylose [extracellular space] <=> D-Xylose [cytosol]. D xylose reversible transport, encoded by k141_431_2 or (k141_103_125 and k141_103_127 and k141_170_4).
- Ornithine [extracellular space] <=> Ornithine [cytosol]. Ornithine transport via diffusion, encoded by k141_282_31.
- Ornithine [cytosol] + Putrescine [extracellular space] <=> Ornithine [extracellular space] + Putrescine [cytosol]. Putrescine/ornithine antiporter, encoded by k141_36_17.
- H+ [extracellular space] + Ornithine [extracellular space] => H+ [cytosol] + Ornithine [cytosol]. Orntithine reversible transport in via proton symport, encoded by k141_693_24.

Subsystem: Transport, extracellular